One subsystem of The Consensus Genome-Scale Metabolic Model of Yeast (hongzhonglu/digital_cell_course), a genome-scale metabolic model of Saccharomyces cerevisiae S288C: 10 reactions and 53 genes.

1. ATP synthase, EC 3.6.3.14
   ADP [mitochondrion] + 3 H+ [cytoplasm] + phosphate [mitochondrion] -> ATP [mitochondrion] + 2 H+ [mitochondrion] + H2O [mitochondrion]
   Genes: ATP8 and ATP6 and OLI1 and ATP1 and ATP3 and ATP16 and ATP5 and ATP17 and ATP2 and ATP7 and ATP14 and ATP18 and ATP4 and ATP15 and TIM11 and ATP20 and ATP19
   Evidence: PMID 6223276, 10576729

2. inorganic diphosphatase, EC 3.6.1.1
   diphosphate + H2O -> H+ + 2 phosphate  (cytoplasm)
   Genes: IPP1
   Evidence: PMID 8224193

3. NADH dehydrogenase, cytosolic/mitochondrial, EC 1.6.5.9
   H+ [cytoplasm] + NADH [cytoplasm] + ubiquinone-6 [mitochondrion] -> NAD [cytoplasm] + ubiquinol-6 [mitochondrion]
   Genes: NDE2 or NDE1
   Evidence: PMID 9733747

4. NADH:ubiquinone oxidoreductase, EC 1.6.5.9
   H+ + NADH + ubiquinone-6 -> NAD + ubiquinol-6  (mitochondrion)
   Genes: NDI1

5. polyphosphate phosphohydrolase, v, EC 3.6.1.10, 3.6.1.11
   H2O + polyphosphate <-> H+ + 2 phosphate  (vacuole)
   Genes: PPX1 or PPN1
   Note: Volatile esters and polyphosphate curation (PR #337)

6. polyphosphate phosphohydrolase, m, EC 3.6.1.10, 3.6.1.11
   H2O + polyphosphate <-> H+ + 2 phosphate  (mitochondrion)
   Genes: PPX1 or PPN1
   Note: Volatile esters and polyphosphate curation (PR #337)

7. polyphosphate phosphohydrolase, n, EC 3.6.1.10, 3.6.1.11
   H2O + polyphosphate <-> H+ + 2 phosphate  (nucleus)
   Genes: PPX1 or PPN1
   Note: Volatile esters and polyphosphate curation (PR #337)

8. ferrocytochrome-c:oxygen oxidoreductase, EC 1.9.3.1
   ferrocytochrome c [mitochondrion] + 1.266 H+ [mitochondrion] + 0.25 oxygen [mitochondrion] -> ferricytochrome c [mitochondrion] + 0.633 H+ [cytoplasm] + 0.5 H2O [mitochondrion]
   Genes: (COX1 and COX2 and COX3 and COX9 and CYC7 and COX4 and COX13 and COX6 and COX5B and COX12 and COX8 and COX7) or (COX1 and COX2 and COX3 and COX9 and CYC7 and COX4 and COX13 and COX6 and COX12 and COX8 and COX7 and COX5A) or (COX1 and COX2 and COX3 and COX9 and COX4 and COX13 and COX6 and COX5B and CYC1 and COX12 and COX8 and COX7) or (COX1 and COX2 and COX3 and COX9 and COX4 and COX13 and COX6 and CYC1 and COX12 and COX8 and COX7 and COX5A) or (COX1 and COX2 and COX3 and COX9 and COX23 and COX20 and COX18 and COX16 and COX11 and COX19)
   Evidence: PMID 21964735
   Note: MetaNetX ID curated (PR #220)

9. ubiquinol:ferricytochrome c reductase, EC 1.10.2.2
   2 ferricytochrome c [mitochondrion] + 1.266 H+ [mitochondrion] + ubiquinol-6 [mitochondrion] -> 2 ferrocytochrome c [mitochondrion] + 2.532 H+ [cytoplasm] + ubiquinone-6 [mitochondrion]
   Genes: (COB and COR1 and QCR7 and RIP1 and CYC7 and QCR6 and QCR9 and QCR10 and QCR8 and CYT1 and QCR2) or (COB and COR1 and QCR7 and RIP1 and QCR6 and QCR9 and QCR10 and QCR8 and CYC1 and CYT1 and QCR2)

10. thiosulfate:ferricytochrome-c oxidoreductase, EC 1.8.2.2
   2 ferricytochrome c [mitochondrion] + 2 thiosulfate [cytoplasm] <-> 2 ferrocytochrome c [mitochondrion] + tetrathionate [cytoplasm]
   Note: added after the Biolog update (PR #149); R00029;tetrathionate_S Source | MetaNetX ID curated (PR #220) | KEGG ID curated (PR #220) | model.S(2597,3743) curated (PR #222) | model.S(2598,3743) curated (PR #222)

Genes: ATP8, ATP6, OLI1, ATP1, ATP3, ATP16, ATP5, ATP17, ATP2, ATP7, ATP14, ATP18, ATP4, ATP15, TIM11, ATP20, ATP19, COX1, COX2, COX3, COX9, CYC7, COX4, COX13, COX6, COX5B, COX12, COX8, COX7, COX5A, CYC1, COX23, COX20, COX18, COX16, COX11, COX19, COB, COR1, QCR7, RIP1, QCR6, QCR9, QCR10, QCR8, CYT1, QCR2, IPP1, NDE2, NDE1, NDI1, PPX1, PPN1

Subsystem: Oxidative phosphorylation